One subsystem of Bl_obeum_A2162 (cumbof/muODE), a genome-scale metabolic model of an organism or community that the file does not name: 4 reactions and 10 genes.

reaction | equation | compartment | EC | gene rule | PMID
ATP:acetate phosphotransferase | ATP + Acetate <-> ADP + Acetylphosphate | cytosol | 2.7.2.1 | NZ_DS483516_1_96 | -
ATP:propanoate phosphotransferase | ATP + Propionate <-> ADP + Propionyl phosphate | cytosol | 2.7.2.15, 2.7.2.1 | NZ_DS483516_1_96 | -
5,10-Methenyltetrahydrofolate 5-hydrolase(decyclizing) | H2O + 5-10-Methenyltetrahydrofolate <-> H+ + 10-Formyltetrahydrofolate | cytosol | 3.5.4.9 | NZ_DS483518_1_575 | -
acetyl-phosphate ammonia:thioredoxin disulfide oxidoreductase(glycine-forming) | H+ + Phosphate + Glycine + trdrd -> H2O + NH3 + Acetylphosphate + trdox | cytosol | 1.21.4.2 | (NZ_DS483517_1_446 or NZ_DS483517_1_447 or NZ_DS483518_1_222 or NZ_DS483518_1_223 or NZ_DS483518_1_509 or NZ_DS483518_1_512) and (NZ_DS483518_1_506 or NZ_DS483518_1_507) | -

Subsystem: purine nucleobases degradation I (anaerobic)